GCA_000026225.1 (dienerlab/2026_strain_course): 3,8-divinyl-chlorophyllide a biosynthesis III (aerobic, light independent)
Organism: an organism or community that the file does not name
7 reactions and 3 genes.

reaction | equation | compartment | EC | gene rule | PMID
Uroporphyrinogen-III carboxy-lyase | 4 H+ + UroporphyrinogenIII => 4 CO2 + CoproporphyrinogenIII | cytosol | 4.1.1.37 | CU928158_2_3559 | -
Coproporphyrinogen:oxygen oxidoreductase(decarboxylating) | 2 H+ + O2 + CoproporphyrinogenIII => 2 H2O + 2 CO2 + ProtoporphyrinogenIX | cytosol | 1.3.3.3 | CU928158_2_677 | -
Protoporphyrinogen-IX:oxygen oxidoreductase | 3 O2 + 2 ProtoporphyrinogenIX => 6 H2O + 2 Protoporphyrin | cytosol | 1.3.3.4 | CU928158_2_3444 | -
protoporphyrinogen oxidase (aerobic) | 1.5 O2 + ProtoporphyrinogenIX => 3 H2O + Protoporphyrin | cytosol | 1.3.3.4 | CU928158_2_3444 | -
protoporphyrinogen oxidase (anaerobic) | 3 Fumarate + ProtoporphyrinogenIX => Protoporphyrin + 3 Succinate | cytosol | 1.3.3.4 | CU928158_2_3444 | -
coproporphyrinogen oxidase | 2 H+ + 2 O2 + CoproporphyrinogenIII => 2 CO2 + 2 H2O2 + ProtoporphyrinogenIX | cytosol | 1.3.3.3 | CU928158_2_677 | -
Uroporphyrinogen I carboxy-lyase | 4 H+ + UroporphyrinogenI => 4 CO2 + CoproporphyrinogenI | cytosol | 4.1.1.37 | CU928158_2_3559 | -